# Cardiolipin Biosynthesis CL(20:5(5Z,8Z,11Z,14Z,17Z)/20:4(5Z,8Z,11Z,14Z)/18:2(9Z,12Z)/18:2(9Z,12Z)) (SMP0250732)

Organism: Homo sapiens
Category: Metabolite Pathway / Metabolic

## Summary
Cardiolipin (CL) is an important component of the inner mitochondrial membrane where it constitutes about 20% of the total lipid composition. It is essential for the optimal function of numerous enzymes that are involved in mitochondrial energy metabolism (Wikipedia). Cardiolipin biosynthesis occurs mainly in the mitochondria, but there also exists an alternative synthesis route for CDP-diacylglycerol that takes place in the endoplasmic reticulum. This second route may supplement this pathway. All membrane-localized enzymes are coloured dark green in the image. First, dihydroxyacetone phosphate (or glycerone phosphate) from glycolysis is used by the cytosolic enzyme glycerol-3-phosphate dehydrogenase [NAD(+)] to synthesize sn-glycerol 3-phosphate. Second, the mitochondrial outer membrane enzyme glycerol-3-phosphate acyltransferase esterifies an acyl-group to the sn-1 position of sn-glycerol 3-phosphate to form 1-acyl-sn-glycerol 3-phosphate (lysophosphatidic acid or LPA). Third, the enzyme 1-acyl-sn-glycerol-3-phosphate acyltransferase converts LPA into phosphatidic acid (PA or 1,2-diacyl-sn-glycerol 3-phosphate) by esterifying an acyl-group to the sn-2 position of the glycerol backbone. PA is then transferred to the inner mitochondrial membrane to continue cardiolipin synthesis. Fourth, magnesium-dependent phosphatidate cytidylyltransferase catalyzes the conversion of PA into CDP-diacylglycerol. Fifth, CDP-diacylglycerol--glycerol-3-phosphate 3-phosphatidyltransferase synthesizes phosphatidylglycerophosphate (PGP). Sixth, phosphatidylglycerophosphatase and protein-tyrosine phosphatase dephosphorylates PGP to form phosphatidylglycerol (PG). Last, cardiolipin synthase catalyzes the synthesis of cardiolipin by transferring a phosphatidyl group from a second CDP-diacylglycerol to PG. It requires a divalent metal cation cofactor.

## Proteins
Glycerol-3-phosphate dehydrogenase [NAD(+)], cytoplasmic (GPD1, P21695); 1-Acyl-sn-glycerol-3-phosphate acyltransferase epsilon (AGPAT5, Q9NUQ2); Phosphatidate cytidylyltransferase 2 (CDS2, O95674); CDP-diacylglycerol--glycerol-3-phosphate 3-phosphatidyltransferase, mitochondrial (PGS1, Q32NB8); Phosphatidylglycerophosphatase and protein-tyrosine phosphatase 1 (PTPMT1, Q8WUK0); Cardiolipin synthase (CRLS1, Q9UJA2); Glycerol-3-phosphate acyltransferase

## Genes in the diagram
GPAM

## Metabolites
Arachidonyl-CoA; CDP-DG(18:2(9Z,12Z)/18:2(9Z,12Z)); Coenzyme A; Cytidine monophosphate; Cytidine triphosphate; Dihydroxyacetone phosphate; Eicosapentaenoyl-CoA; Glycerol 3-phosphate; Hydrogen Ion; LysoPA(20:5(5Z,8Z,11Z,14Z,17Z)/0:0); NAD; NADH; PA(20:5(5Z,8Z,11Z,14Z,17Z)/20:4(5Z,8Z,11Z,14Z)); PG(16:0/16:0); Phosphate; Pyrophosphate; Water

## Reactions among these elements
1. Dihydroxyacetone phosphate + NADH => Glycerol 3-phosphate + NAD; enzyme: Glycerol-3-phosphate dehydrogenase [NAD(+)], cytoplasmic (GPD1)
2. Eicosapentaenoyl-CoA + Glycerol 3-phosphate => Coenzyme A + LysoPA(20:5(5Z,8Z,11Z,14Z,17Z)/0:0); enzyme: Glycerol-3-phosphate acyltransferase (GPAM)

## References
PMID 16678169, PMID 21173190, PMID 22409430, PMID 16460752, PMID 24549054, PMID 7772607, PMID 14702039, PMID 17974005